One subsystem of AGORA2 Streptococcus agalactiae STIR CD 09, a genome-scale metabolic model of Streptococcus agalactiae STIR CD 09, version 2.01: 134 reactions and 40 genes.

- 14-methyl-hexa-decanoyl-ACP + CoA ⇌ acyl carrier protein + fa12coa,Anteiso-C17:0 CoA Anteisoheptadecanoyl-CoA in the cytosol. 14-methyl-hexa-decanoyl-ACP[acyl-carrier-protein] transferase (EC 2.3.1.180), encoded by WP_001044785.1 or SAG0122_RS118115. MetaNetX MNXR53361.
- 2-methylbutanoyl-CoA(4-) + acyl carrier protein ⇌ 2-methylbutanoyl-ACP,2-methylbutyryl-ACP + CoA in the cytosol. 2-methylbutanoyl-CoA[acyl-carrier-protein] transferase (EC 2.3.1.180), encoded by WP_001044785.1 or SAG0122_RS118115. MetaNetX MNXR53357.
- 12-methyl-tetra-decanoyl-ACP + CoA ⇌ acyl carrier protein + fa4coa,Anteiso-C15:0 CoA Anteisopentadecanoyl-CoA in the cytosol. 12-methyl-tetra-decanoyl-ACP[acyl-carrier-protein] transferase (EC 2.3.1.180), encoded by WP_001044785.1 or SAG0122_RS118115. MetaNetX MNXR53360.
- acyl carrier protein + isobutyryl-CoA(4-) ⇌ 2-methylpropionyl-ACP,isobutyryl-ACP + CoA in the cytosol. 2-methylpropionyl-CoA[acyl-carrier-protein] transferase (EC 2.3.1.180), encoded by WP_001044785.1 or SAG0122_RS118115. MetaNetX MNXR53359.
- 14-methyl-pentadecanoyl-ACP + CoA ⇌ acyl carrier protein + fa6coa,Iso-C16:0 CoA Isohexadecanoyl-CoA in the cytosol. 14-methyl-pentadecanoyl-ACP[acyl-carrier-protein] transferase (EC 2.3.1.180), encoded by WP_001044785.1 or SAG0122_RS118115. MetaNetX MNXR53365.
- 15-methyl-hexa-decanoyl-ACP + CoA ⇌ acyl carrier protein + fa11coa, Iso-C17:0 CoA Isoheptadecanoyl-CoA in the cytosol. 15-methyl-hexa-decanoyl-ACP[acyl-carrier-protein] transferase (EC 2.3.1.180), encoded by WP_001044785.1 or SAG0122_RS118115. MetaNetX MNXR53363.
- 13-methyl-tetra-decanoyl-ACP + CoA ⇌ acyl carrier protein + fa3coa,Iso-C15:0 CoA Isopentadecanoyl-CoA in the cytosol. 13-methyl-tetra-decanoyl-ACP[acyl-carrier-protein] transferase (EC 2.3.1.180), encoded by SAG0122_RS118115 or WP_001044785.1. MetaNetX MNXR53362.
- 12-methyl-tridecanoyl-ACP + CoA ⇌ acyl carrier protein + fa1coa,Iso-C14:0 CoA Isotetradecanoyl-CoA in the cytosol. 12-methyl-tridecanoyl-ACP[acyl-carrier-protein] transferase (EC 2.3.1.180), encoded by WP_001044785.1 or SAG0122_RS118115. MetaNetX MNXR53364.
- acyl carrier protein + Isovaleryl-CoA ⇌ 3-methylbutanoyl-ACP,isovaleryl-ACP + CoA in the cytosol. 3-methylbutanoyl-CoA[acyl-carrier-protein] transferase (EC 2.3.1.180), encoded by SAG0122_RS118115 or WP_001044785.1. MetaNetX MNXR53358.
- CoA + Palmitoyl-ACP (n-C16:0ACP) ⇌ acyl carrier protein + Palmitoyl-CoA (n-C16:0CoA) in the cytosol. hexadecanoyl-ACP[acyl-carrier-protein] transferase (EC 2.3.1.180), encoded by WP_001044785.1 or SAG0122_RS118115. MetaNetX MNXR78083.
- CoA + Octadecanoyl-ACP (n-C18:0ACP) ⇌ acyl carrier protein + Stearoyl-CoA (n-C18:0CoA) in the cytosol. stearyl-ACP[acyl-carrier-protein] transferase (EC 2.3.1.180), encoded by WP_001044785.1 or SAG0122_RS118115. MetaNetX MNXR53368.
- CoA + Myristoyl-ACP (n-C14:0ACP) ⇌ acyl carrier protein + Tetradecanoyl-CoA (n-C14:0CoA) in the cytosol. tetradecanoyl-ACP[acyl-carrier-protein] transferase (EC 2.3.1.180), encoded by WP_001044785.1 or SAG0122_RS118115. MetaNetX MNXR53366.
- 1-tetradecanoyl-sn-glycerol 3-phosphate + Tetradecanoyl-CoA (n-C14:0CoA) → CoA + 1,2-ditetradecanoyl-sn-glycerol 3-phosphate in the cytosol. myristoyl-1-acylglycerol-3-phosphate O-acyltransferase (EC 2.3.1.51), encoded by SAG0122_RS113885 or WP_000500212.1. MetaNetX MNXR94333.
- CTP + H+ + 1,2-ditetradecanoyl-sn-glycerol 3-phosphate → CDP-1,2-ditetradecanoylglycerol + Diphosphate in the cytosol. CDP-diacylglycerol synthetase (n-C14:0) (EC 2.7.7.41), encoded by SAG0122_RS112310 or QOR44_RS09075 [WP_000664686.1]. MetaNetX MNXR82152.
- CDP-1,2-ditetradecanoylglycerol + Glycerol 3-phosphate → CMP + H+ + Phosphatidylglycerophosphate (ditetradecanoyl, n-C14:0) in the cytosol. Phosphatidylglycerol synthase (n-C14:0) (EC 2.7.8.5), encoded by WP_000239227.1 or SAG0122_RS115200. MetaNetX MNXR69693.
- H2O + Phosphatidylglycerophosphate (ditetradecanoyl, n-C14:0) → Phosphatidylglycerol (ditetradecanoyl, n-C14:0) + phosphate in the cytosol. phosphatidylglycerol phosphate phosphatase (n-C14:0) (EC 3.1.3.27), encoded by SAG0122_RS111625. MetaNetX MNXR94243.
- 2 Phosphatidylglycerol (ditetradecanoyl, n-C14:0) ⇌ cardiolipin (tetratetradecanoyl, n-C14:0) + Glycerol in the cytosol. myristoyl-cardiolipin synthase (EC 2.7.8.-), encoded by SAG0122_RS117525. MetaNetX MNXR94338.
- 2 Phosphatidylglycerol (dihexadecanoyl, n-C16:0) ⇌ cardiolipin (tetrahexadecanoyl, n-C16:0) + Glycerol in the cytosol. palmitoyl-cardiolipin synthase (EC 2.7.8.-), encoded by SAG0122_RS117525. MetaNetX MNXR80553.
- 2 Phosphatidylglycerol (dioctadecanoyl, n-C18:0) ⇌ cardiolipin (tetraoctadecanoyl, n-C18:0) + Glycerol in the cytosol. stearoyl-cardiolipin synthase (EC 2.7.8.-), encoded by SAG0122_RS117525. MetaNetX MNXR80555.
- 2 Phosphatidylglycerol (12-methyl-tetradecanoyl, anteiso-C15) ⇌ cardiolipin (12-methyl-tetradecanoyl, anteiso-C15) + Glycerol in the cytosol. anteisopentadecanoyl-cardiolipin synthase (EC 2.7.8.-), encoded by SAG0122_RS117525. MetaNetX MNXR80560.
- 2 Phosphatidylglycerol (14-methyl-hexadecanoyl, anteiso-C17) ⇌ cardiolipin (14-methyl-hexadecanoyl, anteiso-C17) + Glycerol in the cytosol. anteisoheptadecanoyl-cardiolipin synthase (EC 2.7.8.-), encoded by SAG0122_RS117525. MetaNetX MNXR80557.
- 2 Phosphatidylglycerol (12-methyltridecanoyl, iso-C14) ⇌ cardiolipin (12-methyl-tridecanoyl, iso-C14) + Glycerol in the cytosol. isotetradecanoyl-cardiolipin synthase (EC 2.7.8.-), encoded by SAG0122_RS117525. MetaNetX MNXR80558.
- 2 Phosphatidylglycerol (13-methyltetradecanoyl, iso-C15) ⇌ cardiolipin (13-methyl-tetradecanoyl, iso-C15) + Glycerol in the cytosol. isopentadecanoyl-cardiolipin synthase (EC 2.7.8.-), encoded by SAG0122_RS117525. MetaNetX MNXR80559.
- 2 Phosphatidylglycerol (14-methylpentadecanoyl, iso-C16) ⇌ cardiolipin (14-methyl-pentadecanoyl, iso-C16) + Glycerol in the cytosol. isohexadecanoyl-cardiolipin synthase (EC 2.7.8.-), encoded by SAG0122_RS117525. MetaNetX MNXR80561.
- 2 Phosphatidylglycerol (15-methyl-hexadecanoyl, iso-C17) ⇌ cardiolipin (15-methyl-hexadecanoyl, iso-C17) + Glycerol in the cytosol. isoheptadecanoyl-cardiolipin synthase (EC 2.7.8.-), encoded by SAG0122_RS117525. MetaNetX MNXR80556.
- Glycerol + NAD+ → glycerone + H+ + NADH in the cytosol. Glycerol dehydrogenase (EC 1.1.1.6), encoded by (SAG0122_RS116165 or WP_000210841.1) or (WP_000210841.1 or SAG0122_RS116165). MetaNetX MNXR69172.
- ATP + Glycerol → ADP + Glycerol 3-phosphate + H+ in the cytosol. Glycerol Kinase (EC 2.7.1.30), no gene assigned. Rhea 21647; KEGG R00847; MetaNetX MNXR100348.
- Dodecanoyl-ACP (n-C12:0ACP) + Glycerol 3-phosphate → 1-acyl-sn-glycerol 3-phosphate(2-) + acyl carrier protein in the cytosol. glycerol-3-phosphate acyltransferase (C12:0) (EC 2.3.1.15), encoded by WP_001884057.1 or (SAG0122_RS113525 and SAG0122_RS118170). MetaNetX MNXR55513.
- 1-acyl-sn-glycerol 3-phosphate(2-) + Dodecanoyl-ACP (n-C12:0ACP) → acyl carrier protein + 1,2-didodecanoyl-sn-glycerol 3-phosphate in the cytosol. 1-tetradecanoyl-sn-glycerol 3-phosphate O-acyltransferase (n-C12:0) (EC 2.3.1.51), encoded by SAG0122_RS113885 or WP_000500212.1. MetaNetX MNXR68311.
- CTP + H+ + 1,2-didodecanoyl-sn-glycerol 3-phosphate → CDP-1,2-didodecanoylglycerol + Diphosphate in the cytosol. CDP-diacylglycerol synthetase (n-C12:0) (EC 2.7.7.41), encoded by SAG0122_RS112310 or QOR44_RS09075 [WP_000664686.1]. MetaNetX MNXR68647.
- CDP-1,2-didodecanoylglycerol + Glycerol 3-phosphate → CMP + H+ + Phosphatidylglycerophosphate (didodecanoyl, n-C12:0) in the cytosol. Phosphatidylglycerol synthase (n-C12:0) (EC 2.7.8.5), encoded by WP_000239227.1 or SAG0122_RS115200. MetaNetX MNXR69692.
- H2O + Phosphatidylglycerophosphate (didodecanoyl, n-C12:0) → Phosphatidylglycerol (didodecanoyl, n-C12:0) + phosphate in the cytosol. phosphatidylglycerol phosphate phosphatase (n-C14:0) (EC 3.1.3.27), encoded by SAG0122_RS111625. MetaNetX MNXR69680.
- Glycerol 3-phosphate + Myristoyl-ACP (n-C14:0ACP) → 1-tetradecanoyl-sn-glycerol 3-phosphate + acyl carrier protein in the cytosol. glycerol-3-phosphate acyltransferase (C14:0) (EC 2.3.1.15), encoded by WP_001884057.1 or (SAG0122_RS118170 and SAG0122_RS113525). MetaNetX MNXR69065.
- 1-tetradecanoyl-sn-glycerol 3-phosphate + Myristoyl-ACP (n-C14:0ACP) → acyl carrier protein + 1,2-ditetradecanoyl-sn-glycerol 3-phosphate in the cytosol. 1-tetradecanoyl-sn-glycerol 3-phosphate O-acyltransferase (n-C14:0) (EC 2.3.1.51), encoded by SAG0122_RS113885 or WP_000500212.1. MetaNetX MNXR81582.
- Glycerol 3-phosphate + cis-tetradec-7-enoyl-[acyl-carrier protein] (n-C14:1) → 1-tetradec-7-enoyl-sn-glycerol 3-phosphate + acyl carrier protein in the cytosol. glycerol-3-phosphate acyltransferase (C14:1) (EC 2.3.1.15), encoded by WP_001884057.1 or (SAG0122_RS118170 and SAG0122_RS113525). MetaNetX MNXR69066.
- 1-tetradec-7-enoyl-sn-glycerol 3-phosphate + cis-tetradec-7-enoyl-[acyl-carrier protein] (n-C14:1) → acyl carrier protein + 1,2-ditetradec-7-enoyl-sn-glycerol 3-phosphate in the cytosol. 1-tetradec-7-enoyl-sn-glycerol 3-phosphate O-acyltransferase (n-C14:1) (EC 2.3.1.51), encoded by SAG0122_RS113885 or WP_000500212.1. MetaNetX MNXR68313.
- CTP + H+ + 1,2-ditetradec-7-enoyl-sn-glycerol 3-phosphate → CDP-1,2-ditetradec-7-enoylglycerol + Diphosphate in the cytosol. CDP-diacylglycerol synthetase (n-C14:1) (EC 2.7.7.41), encoded by SAG0122_RS112310 or QOR44_RS09075 [WP_000664686.1]. MetaNetX MNXR68649.
- CDP-1,2-ditetradec-7-enoylglycerol + Glycerol 3-phosphate → CMP + H+ + Phosphatidylglycerophosphate (ditetradec-7-enoyl, n-C14:1) in the cytosol. Phosphatidylglycerol synthase (n-C14:1) (EC 2.7.8.5), encoded by SAG0122_RS115200 or WP_000239227.1. MetaNetX MNXR69694.
- H2O + Phosphatidylglycerophosphate (ditetradec-7-enoyl, n-C14:1) → Phosphatidylglycerol (ditetradec-7-enoyl, n-C14:1) + phosphate in the cytosol. phosphatidylglycerol phosphate phosphatase (n-C14:1) (EC 3.1.3.27), encoded by SAG0122_RS111625. MetaNetX MNXR94244.
- Glycerol 3-phosphate + Palmitoyl-ACP (n-C16:0ACP) → 1-hexadecanoyl-sn-glycerol 3-phosphate + acyl carrier protein in the cytosol. glycerol-3-phosphate acyltransferase (C16:0) (EC 2.3.1.15), encoded by WP_001884057.1 or (SAG0122_RS118170 and SAG0122_RS113525). MetaNetX MNXR69067.
- 1-hexadecanoyl-sn-glycerol 3-phosphate + Palmitoyl-CoA (n-C16:0CoA) → CoA + 1,2-dihexadecanoyl-sn-glycerol 3-phosphate in the cytosol. palmitoyl-1-acylglycerol-3-phosphate O-acyltransferase (EC 2.3.1.51), encoded by SAG0122_RS113885 or WP_000500212.1. MetaNetX MNXR94332.
- CTP + H+ + 1,2-dihexadecanoyl-sn-glycerol 3-phosphate → CDP-1,2-dihexadecanoylglycerol + Diphosphate in the cytosol. CDP-diacylglycerol synthetase (n-C16:0) (EC 2.7.7.41), encoded by SAG0122_RS112310 or QOR44_RS09075 [WP_000664686.1]. MetaNetX MNXR82153.
- CDP-1,2-dihexadecanoylglycerol + Glycerol 3-phosphate → CMP + H+ + Phosphatidylglycerophosphate (dihexadecanoyl, n-C16:0) in the cytosol. Phosphatidylglycerol synthase (n-C16:0) (EC 2.7.8.5), encoded by WP_000239227.1 or SAG0122_RS115200. MetaNetX MNXR69695.
- H2O + Phosphatidylglycerophosphate (dihexadecanoyl, n-C16:0) → Phosphatidylglycerol (dihexadecanoyl, n-C16:0) + phosphate in the cytosol. phosphatidylglycerol phosphate phosphatase (n-C16:0) (EC 3.1.3.27), encoded by SAG0122_RS111625. MetaNetX MNXR69683.
- 1-hexadecanoyl-sn-glycerol 3-phosphate + Palmitoyl-ACP (n-C16:0ACP) → acyl carrier protein + 1,2-dihexadecanoyl-sn-glycerol 3-phosphate in the cytosol. 1-hexadecanoyl-sn-glycerol 3-phosphate O-acyltransferase (n-C16:0) (EC 2.3.1.51), encoded by WP_000500212.1 or SAG0122_RS113885. MetaNetX MNXR81583.
- Glycerol 3-phosphate + cis-hexadec-9-enoyl-[acyl-carrier protein] (n-C16:1) → 1-hexadec-9-enoyl-sn-glycerol 3-phosphate + acyl carrier protein in the cytosol. glycerol-3-phosphate acyltransferase (C16:1) (EC 2.3.1.15), encoded by WP_001884057.1 or (SAG0122_RS113525 and SAG0122_RS118170). MetaNetX MNXR82925.
- 1-hexadec-9-enoyl-sn-glycerol 3-phosphate + cis-hexadec-9-enoyl-[acyl-carrier protein] (n-C16:1) → acyl carrier protein + 1,2-dihexadec-9-enoyl-sn-glycerol 3-phosphate in the cytosol. 1-hexadec-7-enoyl-sn-glycerol 3-phosphate O-acyltransferase (n-C16:1) (EC 2.3.1.51), encoded by SAG0122_RS113885 or WP_000500212.1. MetaNetX MNXR81585.
- CTP + H+ + 1,2-dihexadec-9-enoyl-sn-glycerol 3-phosphate → CDP-1,2-dihexadec-9-enoylglycerol + Diphosphate in the cytosol. CDP-diacylglycerol synthetase (n-C16:1) (EC 2.7.7.41), encoded by SAG0122_RS112310 or QOR44_RS09075 [WP_000664686.1]. MetaNetX MNXR68652.
- CDP-1,2-dihexadec-9-enoylglycerol + Glycerol 3-phosphate → CMP + H+ + Phosphatidylglycerophosphate (dihexadec-9-enoyl, n-C16:1) in the cytosol. Phosphatidylglycerol synthase (n-C16:1) (EC 2.7.8.5), encoded by SAG0122_RS115200 or WP_000239227.1. MetaNetX MNXR69697.
- H2O + Phosphatidylglycerophosphate (dihexadec-9-enoyl, n-C16:1) → Phosphatidylglycerol (dihexadec-9-enoyl, n-C16:1) + phosphate in the cytosol. phosphatidylglycerol phosphate phosphatase (n-C16:1) (EC 3.1.3.27), encoded by SAG0122_RS111625. MetaNetX MNXR69685.
- Glycerol 3-phosphate + Octadecanoyl-ACP (n-C18:0ACP) → 1-octadecanoyl-sn-glycerol 3-phosphate + acyl carrier protein in the cytosol. glycerol-3-phosphate acyltransferase (C18:0) (EC 2.3.1.15), encoded by WP_001884057.1 or (SAG0122_RS113525 and SAG0122_RS118170). MetaNetX MNXR82926.
- 1-octadecanoyl-sn-glycerol 3-phosphate + Stearoyl-CoA (n-C18:0CoA) → CoA + 1,2-dioctadecanoyl-sn-glycerol 3-phosphate in the cytosol. stearoyl-1-acylglycerol-3-phosphate O-acyltransferase (EC 2.3.1.51), encoded by WP_000500212.1 or SAG0122_RS113885. MetaNetX MNXR94334.
- CTP + H+ + 1,2-dioctadecanoyl-sn-glycerol 3-phosphate → CDP-1,2-dioctadecanoylglycerol + Diphosphate in the cytosol. CDP-diacylglycerol synthetase (n-C18:0) (EC 2.7.7.41), encoded by QOR44_RS09075 [WP_000664686.1] or SAG0122_RS112310. MetaNetX MNXR82154.
- CDP-1,2-dioctadecanoylglycerol + Glycerol 3-phosphate → CMP + H+ + Phosphatidylglycerophosphate (dioctadecanoyl, n-C18:0) in the cytosol. Phosphatidylglycerol synthase (n-C18:0) (EC 2.7.8.5), encoded by WP_000239227.1 or SAG0122_RS115200. MetaNetX MNXR69698.
- H2O + Phosphatidylglycerophosphate (dioctadecanoyl, n-C18:0) → Phosphatidylglycerol (dioctadecanoyl, n-C18:0) + phosphate in the cytosol. phosphatidylglycerol phosphate phosphatase (n-C18:0) (EC 3.1.3.27), encoded by SAG0122_RS111625. MetaNetX MNXR69686.
- CDP-1,2-dioctadecanoylglycerol + L-serine → CMP + H+ + phosphatidylserine (dioctadecanoyl, n-C18:0) in the cytosol. Phosphatidylserine syntase (n-C18:0) (EC 2.7.8.8), no gene assigned. MetaNetX MNXR69817.
- H+ + phosphatidylserine (dioctadecanoyl, n-C18:0) → CO2 + phosphatidylethanolamine (dioctadecanoyl, n-C18:0) in the cytosol. Phosphatidylserine decarboxylase (n-C18:0) (EC 4.1.1.65), no gene assigned. MetaNetX MNXR69806.
- H2O + 1,2-dioctadecanoyl-sn-glycerol 3-phosphate → 1,2-Diacyl-sn-glycerol (dioctadecanoyl, n-C18:0) + phosphate in the cytosol. Phosphatidate phosphatase (n-C18:0) (EC 3.1.3.4), no gene assigned. MetaNetX MNXR94236.
- 1,2-Diacyl-sn-glycerol (dioctadecanoyl, n-C18:0) + ATP → ADP + H+ + 1,2-dioctadecanoyl-sn-glycerol 3-phosphate in the cytosol. diacylglycerol kinase (n-C18:0) (EC 2.7.1.107), encoded by SAG0122_RS116910 or WP_000833756.1 or WP_000744286.1. MetaNetX MNXR94183.
- 1-octadecanoyl-sn-glycerol 3-phosphate + Octadecanoyl-ACP (n-C18:0ACP) → acyl carrier protein + 1,2-dioctadecanoyl-sn-glycerol 3-phosphate in the cytosol. 1-octadecanoyl-sn-glycerol 3-phosphate O-acyltransferase (n-C18:0) (EC 2.3.1.51), encoded by SAG0122_RS113885 or WP_000500212.1. MetaNetX MNXR81586.
- Glycerol 3-phosphate + cis-octadec-11-enoyl-[acyl-carrier protein] (n-C18:1) → 1-octadec-11-enoyl-sn-glycerol 3-phosphate + acyl carrier protein in the cytosol. glycerol-3-phosphate acyltransferase (C18:1) (EC 2.3.1.15), encoded by WP_001884057.1 or (SAG0122_RS118170 and SAG0122_RS113525). MetaNetX MNXR82928.
- 1-octadec-11-enoyl-sn-glycerol 3-phosphate + cis-octadec-11-enoyl-[acyl-carrier protein] (n-C18:1) → acyl carrier protein + 1,2-dioctadec-11-enoyl-sn-glycerol 3-phosphate in the cytosol. 1-octadec-7-enoyl-sn-glycerol 3-phosphate O-acyltransferase (n-C18:1) (EC 2.3.1.51), encoded by SAG0122_RS113885 or WP_000500212.1. MetaNetX MNXR81588.
- CTP + H+ + 1,2-dioctadec-11-enoyl-sn-glycerol 3-phosphate → CDP-1,2-dioctadec-11-enoylglycerol + Diphosphate in the cytosol. CDP-diacylglycerol synthetase (n-C18:1) (EC 2.7.7.41), encoded by QOR44_RS09075 [WP_000664686.1] or SAG0122_RS112310. MetaNetX MNXR68654.
- CDP-1,2-dioctadec-11-enoylglycerol + Glycerol 3-phosphate → CMP + H+ + Phosphatidylglycerophosphate (dioctadec-11-enoyl, n-C18:1) in the cytosol. Phosphatidylglycerol synthase (n-C18:1) (EC 2.7.8.5), encoded by SAG0122_RS115200 or WP_000239227.1. MetaNetX MNXR69699.
- H2O + Phosphatidylglycerophosphate (dioctadec-11-enoyl, n-C18:1) → Phosphatidylglycerol (dioctadec-11-enoyl, n-C18:1) + phosphate in the cytosol. phosphatidylglycerol phosphate phosphatase (n-C18:1) (EC 3.1.3.27), encoded by SAG0122_RS111625. MetaNetX MNXR69687.
- fa4coa,Anteiso-C15:0 CoA Anteisopentadecanoyl-CoA + Glycerol 3-phosphate + H+ → 1-anteisopentadecanoyl-sn-glycerol 3-phosphate (12-methyl-tetradecanoyl, anteiso-C15) + CoA in the cytosol. anteisopentadecanoyl-glycerol-3-phosphate O-acyltransferase (EC 2.3.1.15), encoded by WP_001884057.1 or (SAG0122_RS118170 and SAG0122_RS113525). MetaNetX MNXR28666.
- 1-anteisopentadecanoyl-sn-glycerol 3-phosphate (12-methyl-tetradecanoyl, anteiso-C15) + fa4coa,Anteiso-C15:0 CoA Anteisopentadecanoyl-CoA → CoA + H+ + 1,2-dianteisopentadecanoyl-sn-glycerol 3-phosphate (12-methyl-tetradecanoyl, anteiso-C15) in the cytosol. anteisopentadecanoyl-1-acylglycerol-3-phosphate O-acyltransferase (EC 2.3.1.51), encoded by WP_000500212.1 or SAG0122_RS113885. MetaNetX MNXR28675.
- CTP + H+ + 1,2-dianteisopentadecanoyl-sn-glycerol 3-phosphate (12-methyl-tetradecanoyl, anteiso-C15) → CDP-1,2-dianteisopentadecanoylglycerol (12-methyl-tetradecanoyl, anteiso-C15) + Diphosphate in the cytosol. anteisopentadecanoyl-phosphatidate cytidylyltransferase (EC 2.7.7.41), encoded by SAG0122_RS112310 or QOR44_RS09075 [WP_000664686.1]. MetaNetX MNXR80505.
- CDP-1,2-dianteisopentadecanoylglycerol (12-methyl-tetradecanoyl, anteiso-C15) + Glycerol 3-phosphate → CMP + H+ + Phosphatidylglycerophosphate (12-methyl-tetradecanoyl, anteiso-C15) in the cytosol. anteisopentadecanoyl-CDPdiacylglycerolsn-glycerol-3-phosphate 3-phosphatidyltransferase (EC 2.7.8.5), encoded by SAG0122_RS115200 or WP_000239227.1. MetaNetX MNXR28720.
- H2O + Phosphatidylglycerophosphate (12-methyl-tetradecanoyl, anteiso-C15) → Phosphatidylglycerol (12-methyl-tetradecanoyl, anteiso-C15) + phosphate in the cytosol. anteisopentadecanoyl-Phosphatidylglycerophosphate phosphohydrolase (EC 3.1.3.27), encoded by SAG0122_RS111625. MetaNetX MNXR28726.
- fa12coa,Anteiso-C17:0 CoA Anteisoheptadecanoyl-CoA + Glycerol 3-phosphate → 1-anteisoheptadecanoyl-sn-glycerol 3-phosphate (14-methyl-hexadecanoyl, anteiso-C17) + CoA in the cytosol. anteisoheptadecanoyl-glycerol-3-phosphate O-acyltransferase (EC 2.3.1.15), encoded by WP_001884057.1 or (SAG0122_RS118170 and SAG0122_RS113525). MetaNetX MNXR28663.
- 1-anteisoheptadecanoyl-sn-glycerol 3-phosphate (14-methyl-hexadecanoyl, anteiso-C17) + fa12coa,Anteiso-C17:0 CoA Anteisoheptadecanoyl-CoA → CoA + 1,2-dianteisoheptadecanoyl-sn-glycerol 3-phosphate (14-methyl-hexadecanoyl, anteiso-C17) in the cytosol. anteisoheptadecanoyl-1-acylglycerol-3-phosphate O-acyltransferase (EC 2.3.1.51), encoded by SAG0122_RS113885 or WP_000500212.1. MetaNetX MNXR28671.
- CTP + H+ + 1,2-dianteisoheptadecanoyl-sn-glycerol 3-phosphate (14-methyl-hexadecanoyl, anteiso-C17) → CDP-1,2-dianteisoheptadecanoylglycerol (14-methyl-hexadecanoyl, anteiso-C17) + Diphosphate in the cytosol. anteisoheptadecanoyl-phosphatidate cytidylyltransferase (EC 2.7.7.41), encoded by SAG0122_RS112310 or QOR44_RS09075 [WP_000664686.1]. MetaNetX MNXR80502.
- CDP-1,2-dianteisoheptadecanoylglycerol (14-methyl-hexadecanoyl, anteiso-C17) + Glycerol 3-phosphate → CMP + H+ + Phosphatidylglycerophosphate (14-methyl-hexadecanoyl, anteiso-C17) in the cytosol. anteisoheptadecanoyl-CDPdiacylglycerolsn-glycerol-3-phosphate 3-phosphatidyltransferase (EC 2.7.8.5), encoded by SAG0122_RS115200 or WP_000239227.1. MetaNetX MNXR28717.
- H2O + Phosphatidylglycerophosphate (14-methyl-hexadecanoyl, anteiso-C17) → Phosphatidylglycerol (14-methyl-hexadecanoyl, anteiso-C17) + phosphate in the cytosol. anteisoheptadecanoyl-Phosphatidylglycerophosphate phosphohydrolase (EC 3.1.3.27), encoded by SAG0122_RS111625. MetaNetX MNXR28723.
- CDP-1,2-dianteisoheptadecanoylglycerol (14-methyl-hexadecanoyl, anteiso-C17) + L-serine → CMP + H+ + Phosphatidylserine (14-methyl-hexadecanoyl, anteiso-C17) in the cytosol. anteisoheptadecanoyl-CDPdiacylglycerol-serine O-phosphatidyltransferase (EC 2.7.8.8), no gene assigned. MetaNetX MNXR28684.
- H+ + Phosphatidylserine (14-methyl-hexadecanoyl, anteiso-C17) → CO2 + Phosphatidylethanolamine (14-methyl-hexadecanoyl, anteiso-C17) in the cytosol. anteisoheptadecanoyl-phosphatidylserine decarboxylase (EC 4.1.1.65), no gene assigned. MetaNetX MNXR28690.
- H2O + 1,2-dianteisoheptadecanoyl-sn-glycerol 3-phosphate (14-methyl-hexadecanoyl, anteiso-C17) → 1,2-Dianteisoheptadecanoyl-sn-glycerol + phosphate in the cytosol. anteisoheptadecanoyl-phosphatidic acid phosphatase (EC 3.1.3.4), no gene assigned. MetaNetX MNXR28696.
- 1,2-Dianteisoheptadecanoyl-sn-glycerol + UDPglucose ⇌ H+ + Monoglucosyl-1,2 dianteisoheptadecanoylglycerol + UDP in the cytosol. anteisoheptadecanoyl-UDP-glucosyltransferase (monoglucosyl), no gene assigned. MetaNetX MNXR80529.
- Monoglucosyl-1,2 dianteisoheptadecanoylglycerol + UDPglucose ⇌ Diglucosyl-1,2 dianteisoheptadecanoylglycerol + H+ + UDP in the cytosol. anteisoheptadecanoyl-UDP-glucosyltransferase (diglucosyl), no gene assigned. MetaNetX MNXR80520.
- 1,2-Dianteisoheptadecanoyl-sn-glycerol + ATP → ADP + H+ + 1,2-dianteisoheptadecanoyl-sn-glycerol 3-phosphate (14-methyl-hexadecanoyl, anteiso-C17) in the cytosol. anteisoheptadecanoyl-Diacylglycerol kinase (EC 2.7.1.107), encoded by WP_000833756.1 or WP_000744286.1 or SAG0122_RS116910. MetaNetX MNXR28711.
- Glycerol 3-phosphate + H+ + fa1coa,Iso-C14:0 CoA Isotetradecanoyl-CoA → 1-isotetradecanoyl-sn-glycerol 3-phosphate (12-methyl-tridecanoyl, iso-C14) + CoA in the cytosol. isotetradecanoyl-glycerol-3-phosphate O-acyltransferase (EC 2.3.1.15), encoded by WP_001884057.1 or (SAG0122_RS118170 and SAG0122_RS113525). MetaNetX MNXR28664.
- 1-isotetradecanoyl-sn-glycerol 3-phosphate (12-methyl-tridecanoyl, iso-C14) + fa1coa,Iso-C14:0 CoA Isotetradecanoyl-CoA → CoA + H+ + 1,2-diisotetradecanoyl-sn-glycerol 3-phosphate (12-methyl-tridecanoyl, iso-C14) in the cytosol. isotetradecanoyl-1-acylglycerol-3-phosphate O-acyltransferase (EC 2.3.1.51), encoded by SAG0122_RS113885 or WP_000500212.1. MetaNetX MNXR28673.
- CTP + H+ + 1,2-diisotetradecanoyl-sn-glycerol 3-phosphate (12-methyl-tridecanoyl, iso-C14) → CDP-1,2-diisotetradecanoylglycerol (12-methyl-tridecanoyl, iso-C14) + Diphosphate in the cytosol. isotetradecanoyl-phosphatidate cytidylyltransferase (EC 2.7.7.41), encoded by QOR44_RS09075 [WP_000664686.1] or SAG0122_RS112310. MetaNetX MNXR80503.
- CDP-1,2-diisotetradecanoylglycerol (12-methyl-tridecanoyl, iso-C14) + Glycerol 3-phosphate → CMP + H+ + Phosphatidylglycerophosphate (12-methyltridecanoyl, iso-C14) in the cytosol. isotetradecanoyl-CDPdiacylglycerolsn-glycerol-3-phosphate 3-phosphatidyltransferase (EC 2.7.8.5), encoded by WP_000239227.1 or SAG0122_RS115200. MetaNetX MNXR28718.
- H2O + Phosphatidylglycerophosphate (12-methyltridecanoyl, iso-C14) → Phosphatidylglycerol (12-methyltridecanoyl, iso-C14) + phosphate in the cytosol. isotetradecanoyl-Phosphatidylglycerophosphate phosphohydrolase (EC 3.1.3.27), encoded by SAG0122_RS111625. MetaNetX MNXR28724.
- Glycerol 3-phosphate + H+ + fa3coa,Iso-C15:0 CoA Isopentadecanoyl-CoA → 1-isopentadecanoyl-sn-glycerol 3-phosphate (13-methyl-tetradecanoyl, iso-C15) + CoA in the cytosol. isopentadecanoyl-glycerol-3-phosphate O-acyltransferase (EC 2.3.1.15), encoded by WP_001884057.1 or (SAG0122_RS113525 and SAG0122_RS118170). MetaNetX MNXR28665.
- 1-isopentadecanoyl-sn-glycerol 3-phosphate (13-methyl-tetradecanoyl, iso-C15) + fa3coa,Iso-C15:0 CoA Isopentadecanoyl-CoA → CoA + H+ + 1,2-diisopentadecanoyl-sn-glycerol 3-phosphate (13-methyl-tetradecanoyl, iso-C15) in the cytosol. isopentadecanoyl-1-acylglycerol-3-phosphate O-acyltransferase (EC 2.3.1.51), encoded by SAG0122_RS113885 or WP_000500212.1. MetaNetX MNXR28674.
- CTP + H+ + 1,2-diisopentadecanoyl-sn-glycerol 3-phosphate (13-methyl-tetradecanoyl, iso-C15) → CDP-1,2-diisopentadecanoylglycerol (13-methyl-tetradecanoyl, iso-C15) + Diphosphate in the cytosol. isopentadecanoyl-phosphatidate cytidylyltransferase (EC 2.7.7.41), encoded by SAG0122_RS112310 or QOR44_RS09075 [WP_000664686.1]. MetaNetX MNXR80504.
- CDP-1,2-diisopentadecanoylglycerol (13-methyl-tetradecanoyl, iso-C15) + Glycerol 3-phosphate → CMP + H+ + Phosphatidylglycerophosphate (13-methyltetradecanoyl, iso-C15) in the cytosol. isopentadecanoyl-CDPdiacylglycerolsn-glycerol-3-phosphate 3-phosphatidyltransferase (EC 2.7.8.5), encoded by WP_000239227.1 or SAG0122_RS115200. MetaNetX MNXR28719.
- H2O + Phosphatidylglycerophosphate (13-methyltetradecanoyl, iso-C15) → Phosphatidylglycerol (13-methyltetradecanoyl, iso-C15) + phosphate in the cytosol. isopentadecanoyl-Phosphatidylglycerophosphate phosphohydrolase (EC 3.1.3.27), encoded by SAG0122_RS111625. MetaNetX MNXR28725.
- Glycerol 3-phosphate + H+ + fa6coa,Iso-C16:0 CoA Isohexadecanoyl-CoA → 1-isohexadecanoyl-sn-glycerol 3-phosphate (14-methyl-pentadecanoyl, iso-C16) + CoA in the cytosol. isohexadecanoyl-glycerol-3-phosphate O-acyltransferase (EC 2.3.1.15), encoded by WP_001884057.1 or (SAG0122_RS118170 and SAG0122_RS113525). MetaNetX MNXR28667.
- 1-isohexadecanoyl-sn-glycerol 3-phosphate (14-methyl-pentadecanoyl, iso-C16) + fa6coa,Iso-C16:0 CoA Isohexadecanoyl-CoA → CoA + H+ + 1,2-diisohexadecanoyl-sn-glycerol 3-phosphate (14-methyl-pentadecanoyl, iso-C16) in the cytosol. isohexadecanoyl-1-acylglycerol-3-phosphate O-acyltransferase (EC 2.3.1.51), encoded by SAG0122_RS113885 or WP_000500212.1. MetaNetX MNXR28676.
- CTP + H+ + 1,2-diisohexadecanoyl-sn-glycerol 3-phosphate (14-methyl-pentadecanoyl, iso-C16) → CDP-1,2-diisohexadecanoylglycerol (14-methyl-pentadecanoyl, iso-C16) + Diphosphate in the cytosol. isohexadecanoyl-phosphatidate cytidylyltransferase (EC 2.7.7.41), encoded by SAG0122_RS112310 or QOR44_RS09075 [WP_000664686.1]. MetaNetX MNXR80506.
- CDP-1,2-diisohexadecanoylglycerol (14-methyl-pentadecanoyl, iso-C16) + Glycerol 3-phosphate → CMP + H+ + Phosphatidylglycerophosphate (14-methylpentadecanoyl, iso-C16) in the cytosol. isohexadecanoyl-CDPdiacylglycerolsn-glycerol-3-phosphate 3-phosphatidyltransferase (EC 2.7.8.5), encoded by SAG0122_RS115200 or WP_000239227.1. MetaNetX MNXR28721.
- H2O + Phosphatidylglycerophosphate (14-methylpentadecanoyl, iso-C16) → Phosphatidylglycerol (14-methylpentadecanoyl, iso-C16) + phosphate in the cytosol. isohexadecanoyl-Phosphatidylglycerophosphate phosphohydrolase (EC 3.1.3.27), encoded by SAG0122_RS111625. MetaNetX MNXR28727.
- Glycerol 3-phosphate + fa11coa, Iso-C17:0 CoA Isoheptadecanoyl-CoA → 1-isoheptadecanoyl-sn-glycerol 3-phosphate (15-methyl-hexadecanoyl, iso-C17) + CoA in the cytosol. isoheptadecanoyl-glycerol-3-phosphate O-acyltransferase (EC 2.3.1.15), encoded by WP_001884057.1 or (SAG0122_RS118170 and SAG0122_RS113525). MetaNetX MNXR28662.
- 1-isoheptadecanoyl-sn-glycerol 3-phosphate (15-methyl-hexadecanoyl, iso-C17) + fa11coa, Iso-C17:0 CoA Isoheptadecanoyl-CoA → CoA + 1,2-diisoheptadecanoyl-sn-glycerol 3-phosphate (15-methyl-hexadecanoyl, iso-C17) in the cytosol. isoheptadecanoyl-1-acylglycerol-3-phosphate O-acyltransferase (EC 2.3.1.51), encoded by SAG0122_RS113885 or WP_000500212.1. MetaNetX MNXR28672.
- CTP + H+ + 1,2-diisoheptadecanoyl-sn-glycerol 3-phosphate (15-methyl-hexadecanoyl, iso-C17) → CDP-1,2-diisoheptadecanoylglycerol (15-methyl-hexadecanoyl, iso-C17) + Diphosphate in the cytosol. isoheptadecanoyl-phosphatidate cytidylyltransferase (EC 2.7.7.41), encoded by QOR44_RS09075 [WP_000664686.1] or SAG0122_RS112310. MetaNetX MNXR80501.
- CDP-1,2-diisoheptadecanoylglycerol (15-methyl-hexadecanoyl, iso-C17) + Glycerol 3-phosphate → CMP + H+ + Phosphatidylglycerophosphate (15-methyl-hexadecanoyl, iso-C17) in the cytosol. isoheptadecanoyl-CDPdiacylglycerolsn-glycerol-3-phosphate 3-phosphatidyltransferase (EC 2.7.8.5), encoded by SAG0122_RS115200 or WP_000239227.1. MetaNetX MNXR28716.
- H2O + Phosphatidylglycerophosphate (15-methyl-hexadecanoyl, iso-C17) → Phosphatidylglycerol (15-methyl-hexadecanoyl, iso-C17) + phosphate in the cytosol. isoheptadecanoyl-Phosphatidylglycerophosphate phosphohydrolase (EC 3.1.3.27), encoded by SAG0122_RS111625. MetaNetX MNXR28722.
- CDP-1,2-diisoheptadecanoylglycerol (15-methyl-hexadecanoyl, iso-C17) + L-serine → CMP + H+ + Phosphatidylserine (15-methyl-hexadecanoyl, iso-C17) in the cytosol. isoheptadecanoyl-CDPdiacylglycerol-serine O-phosphatidyltransferase (EC 2.7.8.8), no gene assigned. MetaNetX MNXR28683.
- H+ + Phosphatidylserine (15-methyl-hexadecanoyl, iso-C17) → CO2 + Phosphatidylethanolamine (15-methyl-hexadecanoyl, iso-C17) in the cytosol. isoheptadecanoyl-phosphatidylserine decarboxylase (EC 4.1.1.65), no gene assigned. MetaNetX MNXR28689.
- H2O + 1,2-diisoheptadecanoyl-sn-glycerol 3-phosphate (15-methyl-hexadecanoyl, iso-C17) → 1,2-Diisoheptadecanoyl-sn-glycerol + phosphate in the cytosol. isoheptadecanoyl-phosphatidic acid phosphatase (EC 3.1.3.4), no gene assigned. MetaNetX MNXR28695.
- 1,2-Diisoheptadecanoyl-sn-glycerol + ATP → ADP + H+ + 1,2-diisoheptadecanoyl-sn-glycerol 3-phosphate (15-methyl-hexadecanoyl, iso-C17) in the cytosol. isoheptadecanoyl-Diacylglycerol kinase (EC 2.7.1.107), encoded by SAG0122_RS116910 or WP_000833756.1 or WP_000744286.1. MetaNetX MNXR28710.
- CTP + Glycerol 3-phosphate + H+ → CDPglycerol + Diphosphate in the cytosol. glycerol-3-phosphate cytidylyltransferase (EC 2.7.7.39), no gene assigned. MetaNetX MNXR99874.
- Glycerol 3-phosphate + NAD+ ⇌ Dihydroxyacetone phosphate + H+ + NADH in the cytosol. Glycerol-3-Phosphate Dehydrogenase (NAD) (EC 1.1.1.94), encoded by SAG0122_RS117855 or SAG0122_RS117855. MetaNetX MNXR2438.
- Dihydroxyacetone phosphate + H2O → glycerone + phosphate in the cytosol. Alkaline Phosphatase (EC 3.1.3.1), encoded by WP_000721260.1. MetaNetX MNXR662.
- Glycerol 3-phosphate + NADP+ → Dihydroxyacetone phosphate + H+ + NADPH in the cytosol. glycerol-3-phosphate dehydrogenase (NADP) (EC 1.1.1.94), encoded by SAG0122_RS117855 or SAG0122_RS117855. Rhea 11099; KEGG R00844; MetaNetX MNXR99877.
- Glycerol 3-phosphate + Ubiquinone-8 → Dihydroxyacetone phosphate + Ubiquinol-8 in the cytosol. glycerol-3-phosphate dehydrogenase (ubiquinone-8) (EC 1.1.99.5), encoded by WP_000166110.1. MetaNetX MNXR69074.
- FAD + Glycerol 3-phosphate → Dihydroxyacetone phosphate + FADH2 in the cytosol. glycerol 3 phosphate dehydrogenase FAD (EC 1.1.5.3), encoded by WP_000166110.1. MetaNetX MNXR82937.
- Glycerol 3-phosphate + O2 → Dihydroxyacetone phosphate + Hydrogen peroxide in the cytosol. glycerol 3 phosphate oxidase (EC 1.1.3.21), encoded by WP_001884750.1 or SAG0122_RS0109425. MetaNetX MNXR14674.
- Acetyl-CoA + H2O + 2,3,4,5-Tetrahydrodipicolinate ⇌ N Acetyl L 2 amino 6 oxopimelate + CoA in the cytosol. apolipoprotein N acyl transferase (EC 2.3.1.-), encoded by 1154846.3.97.peg. MetaNetX MNXR7835.
- CTP + D-Fructose 6-phosphate ⇌ CDP + D-Fructose 1,6-bisphosphate + H+ in the cytosol. CTP:D-fructose-6-phosphate 1-phosphotransferase, encoded by SAG0122_RS112135.
- 1,2-Diacyl-sn-glycerol (didodecanoyl, n-C12:0) + ATP → ADP + H+ + 1,2-didodecanoyl-sn-glycerol 3-phosphate in the cytosol. diacylglycerol kinase (n-C12:0) (EC 2.7.1.107), encoded by WP_000833756.1 or WP_000744286.1 or SAG0122_RS116910. MetaNetX MNXR94179.
- 1,2-Diacyl-sn-glycerol (ditetradecanoyl, n-C14:0) + ATP → ADP + H+ + 1,2-ditetradecanoyl-sn-glycerol 3-phosphate in the cytosol. diacylglycerol kinase (n-C14:0) (EC 2.7.1.107), encoded by WP_000744286.1 or WP_000833756.1 or SAG0122_RS116910. MetaNetX MNXR94180.
- 1,2-Diacyl-sn-glycerol (ditetradec-7-enoyl, n-C14:1) + ATP → ADP + H+ + 1,2-ditetradec-7-enoyl-sn-glycerol 3-phosphate in the cytosol. diacylglycerol kinase (n-C14:1) (EC 2.7.1.107), encoded by WP_000744286.1 or WP_000833756.1 or SAG0122_RS116910. MetaNetX MNXR94181.
- 1,2-Diacyl-sn-glycerol (dihexadecanoyl, n-C16:0) + ATP → ADP + H+ + 1,2-dihexadecanoyl-sn-glycerol 3-phosphate in the cytosol. diacylglycerol kinase (n-C16:0) (EC 2.7.1.107), encoded by WP_000833756.1 or WP_000744286.1 or SAG0122_RS116910. MetaNetX MNXR82117.
- 1,2-Diacyl-sn-glycerol (dihexadec-9-enoyl, n-C16:1) + ATP → ADP + H+ + 1,2-dihexadec-9-enoyl-sn-glycerol 3-phosphate in the cytosol. diacylglycerol kinase (n-C16:1) (EC 2.7.1.107), encoded by WP_000744286.1 or WP_000833756.1 or SAG0122_RS116910. MetaNetX MNXR94182.
- 1,2-Diacyl-sn-glycerol (dioctadec-11-enoyl, n-C18:1) + ATP → ADP + H+ + 1,2-dioctadec-11-enoyl-sn-glycerol 3-phosphate in the cytosol. diacylglycerol kinase (n-C18:1) (EC 2.7.1.107), encoded by WP_000744286.1 or WP_000833756.1 or SAG0122_RS116910. MetaNetX MNXR94184.
- (2-Aminoethyl)phosphonate + CTP + H+ → CMP-2-aminoethylphosphonate + Diphosphate in the cytosol. Ethanolamine-Phosphate Cytidylyltransferase (EC 2.7.7.14), encoded by SAG0122_RS112730.
- sn-Glycero-3-phosphocholine + H2O → Choline + Glycerol 3-phosphate + H+ in the cytosol. Glycerophosphodiester Phosphodiesterase (Glycerophosphocholine) (EC 3.1.4.2, 3.1.4.46), encoded by WP_000942634.1 or SAG0122_RS111460. Rhea 16064; KEGG R01030; MetaNetX MNXR100410.
- Choline + NADP+ ⇌ betaine aldehyde + H+ + NADPH in the cytosol. Choline dehydrogenase (NADP), encoded by SAG0122_RS118335 or SAG0122_RS117450 or WP_001200712.1 or SAG0122_RS114945.
- ATP + Choline → ADP + choline phosphate(1-) + H+ in the cytosol. Choline Kinase (EC 2.7.1.32), encoded by SAG0122_RS111325 or WP_000659715.1. Rhea 12840; KEGG R01021; MetaNetX MNXR96702.
- sn-Glycero-3-phosphoethanolamine + H2O → Ethanolamine + Glycerol 3-phosphate + H+ in the cytosol. Glycerophosphodiester phosphodiesterase (Glycerophosphoethanolamine) (EC 3.1.4.46), encoded by WP_000942634.1 or SAG0122_RS111460. MetaNetX MNXR2803.
- Glycerophosphoglycerol + H2O → Glycerol 3-phosphate + Glycerol + H+ in the cytosol. Glycerophosphodiester phosphodiesterase (Glycerophosphoglycerol) (EC 3.1.4.46), encoded by WP_000942634.1 or SAG0122_RS111460. MetaNetX MNXR69183.
- 1,2-Dianteisopentadecanoyl-sn-glycerol + ATP → ADP + H+ + 1,2-dianteisopentadecanoyl-sn-glycerol 3-phosphate (12-methyl-tetradecanoyl, anteiso-C15) in the cytosol. anteisopentadecanoyl-Diacylglycerol kinase (EC 2.7.1.107), encoded by WP_000744286.1 or WP_000833756.1 or SAG0122_RS116910. MetaNetX MNXR28714.
- 1,2-Diisohexadecanoyl-sn-glycerol + ATP → ADP + H+ + 1,2-diisohexadecanoyl-sn-glycerol 3-phosphate (14-methyl-pentadecanoyl, iso-C16) in the cytosol. isohexadecanoyl-Diacylglycerol kinase (EC 2.7.1.107), encoded by SAG0122_RS116910 or WP_000833756.1 or WP_000744286.1. MetaNetX MNXR28715.
- 1,2-Diisopentadecanoyl-sn-glycerol + ATP → ADP + H+ + 1,2-diisopentadecanoyl-sn-glycerol 3-phosphate (13-methyl-tetradecanoyl, iso-C15) in the cytosol. isopentadecanoyl-Diacylglycerol kinase (EC 2.7.1.107), encoded by SAG0122_RS116910 or WP_000833756.1 or WP_000744286.1. MetaNetX MNXR28713.
- 1,2-Diisotetradecanoyl-sn-glycerol + ATP → ADP + H+ + 1,2-diisotetradecanoyl-sn-glycerol 3-phosphate (12-methyl-tridecanoyl, iso-C14) in the cytosol. isotetradecanoyl-Diacylglycerol kinase (EC 2.7.1.107), encoded by WP_000833756.1 or WP_000744286.1 or SAG0122_RS116910. MetaNetX MNXR28712.
- 2-Acyl-Sn-Glycero-3-Phosphocholine ⇌ lysophosphatidylcholine in the cytosol. Lysolecithin 2,3-acylmutase, encoded by WP_000521426.1 or SAG0122_RS110485.
- N-methylethanolaminium phosphate(1-) + CTP + H+ ⇌ CDP-N-methylethanolamine + Diphosphate in the cytosol. CTP:N-methylethanolamine-phosphate cytidylyltransferase, encoded by SAG0122_RS117200 or WP_001865311.1.
- CTP + O-phosphonatoethanaminium(1-) + H+ → CDP-ethanolamine(1-) + Diphosphate in the cytosol. Phosphoethanolamine Cytidyltransferase (EC 2.7.7.14), encoded by SAG0122_RS112730. Rhea 24595; KEGG R02038; MetaNetX MNXR102498.
- 1-alkyl 2-acylglycerol + CDP-ethanolamine(1-) + H+ → 1-alkyl 2-acylglycerol 3-phosphoethanolamine + CMP + H2O in the cytosol. Alkyl Acylglycerol Phosphoethanolamine Transferase, encoded by SAG0122_RS113620 or WP_000480025.1.

Subsystem: Glycerophospholipid metabolism